One subsystem of EMBL GEMs Actinomyces urogenitalis DSM 15434, a genome-scale metabolic model of Actinomyces urogenitalis DSM 15434: 3 reactions and 2 genes.
The model file names no subsystems; reactions are grouped by the subsystem or pathway that their identifiers have in BiGG, VMH, KEGG or MetaCyc, so a group may be only a fragment of its pathway.

1. Pyridoxal-5-phosphate synthase
   Glyceraldehyde 3-phosphate + L-Glutamine + Alpha-D-Ribose 5-phosphate => L-Glutamate + H+ + 3 H2O + Phosphate + Pyridoxal 5'-phosphate  (cytosol)

2. Ornithine transacetylase, EC 2.3.1.35
   N2-Acetyl-L-ornithine + L-Glutamate <=> N-Acetyl-L-glutamate + Ornithine  (cytosol)
   Genes: WP_006548825.1

3. PUTA3, EC 1.2.1.88
   L-Glutamate 5-semialdehyde + H2O + NAD+ => L-Glutamate + 2 H+ + NADH  (cytosol)
   Genes: WP_040319921.1

Subsystem: Amino Acid Metabolism